Pathway: Microbial metabolism in diverse environments - Streptomyces argyrophylli (part 1 of 2)
KEGG pathway sarg01120
Organism: Streptomyces argyrophylli (Prokaryotes > Bacteria > Actinomycetota > Streptomyces)
Genes are placed on KEGG's reference pathway by orthology. The organism may not use every step.
Class: Pathway map

Pentose phosphate pathway (Pentose phosphate cycle) (module M00004, complete in this genome):
1) beta-D-Glucose 6-phosphate <=> D-Glucono-1,5-lactone 6-phosphate. beta-D-Glucose 6-phosphate + NADP+ <=> D-Glucono-1,5-lactone 6-phosphate + NADPH + H+ (R02736, EC 1.1.1.363, 1.1.1.49). Catalysed by glucose-6-phosphate 1-dehydrogenase: HKX69_04895, HKX69_26405. Alternatively: beta-D-Glucose 6-phosphate + NAD+ <=> D-Glucono-1,5-lactone 6-phosphate + NADH + H+ (R10907, EC 1.1.1.363). Catalysed by glucose-6-phosphate 1-dehydrogenase: HKX69_04895, HKX69_26405.
2) D-Glucono-1,5-lactone 6-phosphate <=> 6-Phospho-D-gluconate. D-Glucono-1,5-lactone 6-phosphate + H2O <=> 6-Phospho-D-gluconate (R02035, EC 3.1.1.31). Catalysed by 6-phosphogluconolactonase: pgl (HKX69_26395); 6-phosphogluconolactonase: HKX69_02980.
3) 6-Phospho-D-gluconate <=> D-Ribulose 5-phosphate. 6-Phospho-D-gluconate + NADP+ <=> D-Ribulose 5-phosphate + CO2 + NADPH + H+ (R01528, EC 1.1.1.44). Catalysed by 6-phosphogluconate dehydrogenase: gndA (HKX69_03735), gnd (HKX69_04910), gnd (HKX69_17375). Alternatively: 6-Phospho-D-gluconate + NAD+ <=> D-Ribulose 5-phosphate + CO2 + NADH + H+ (R10221, EC 1.1.1.343). Catalysed by 6-phosphogluconate dehydrogenase: gndA, gnd.
4) D-Ribulose 5-phosphate <=> D-Xylulose 5-phosphate (R01529, EC 5.1.3.1). Catalysed by ribulose-phosphate 3-epimerase: rpe (HKX69_28905).
5) From the product of step 3: D-Ribulose 5-phosphate <=> D-Ribose 5-phosphate. D-Ribose 5-phosphate <=> D-Ribulose 5-phosphate (R01056, EC 5.3.1.6). Catalysed by ribose 5-phosphate isomerase B: HKX69_22895, HKX69_31780.
6) D-Ribose 5-phosphate + D-Xylulose 5-phosphate <=> Sedoheptulose 7-phosphate + D-Glyceraldehyde 3-phosphate. Sedoheptulose 7-phosphate + D-Glyceraldehyde 3-phosphate <=> D-Ribose 5-phosphate + D-Xylulose 5-phosphate (R01641, EC 2.2.1.1). Catalysed by transketolase: HKX69_04370, HKX69_04885, HKX69_05450, HKX69_26415.
7) Sedoheptulose 7-phosphate + D-Glyceraldehyde 3-phosphate <=> D-Erythrose 4-phosphate + D-Fructose 6-phosphate (R08575, EC 2.2.1.2). Catalysed by transaldolase: tal (HKX69_04890), tal (HKX69_26410).
8) D-Erythrose 4-phosphate + D-Xylulose 5-phosphate <=> D-Fructose 6-phosphate + D-Glyceraldehyde 3-phosphate. D-Fructose 6-phosphate + D-Glyceraldehyde 3-phosphate <=> D-Erythrose 4-phosphate + D-Xylulose 5-phosphate (R01067, EC 2.2.1.1). Catalysed by transketolase: HKX69_04370, HKX69_04885, HKX69_05450, HKX69_26415.
9) D-Fructose 6-phosphate <=> alpha-D-Glucose 6-phosphate. alpha-D-Glucose 6-phosphate <=> D-Fructose 6-phosphate (R13199, EC 5.3.1.9). Catalysed by glucose-6-phosphate isomerase: pgi (HKX69_04905), pgi (HKX69_26340).
10) alpha-D-Glucose 6-phosphate <=> beta-D-Glucose 6-phosphate (R02739, EC 5.3.1.9). Catalysed by glucose-6-phosphate isomerase: pgi.

Ectoine biosynthesis, aspartate => ectoine (module M00033, complete in this genome):
1) L-Aspartate <=> 4-Phospho-L-aspartate. ATP + L-Aspartate <=> ADP + 4-Phospho-L-aspartate (R00480, EC 2.7.2.4). Catalysed by aspartate kinase: HKX69_16085.
2) 4-Phospho-L-aspartate <=> L-Aspartate 4-semialdehyde. L-Aspartate 4-semialdehyde + Orthophosphate + NADP+ <=> 4-Phospho-L-aspartate + NADPH + H+ (R02291, EC 1.2.1.11). Catalysed by aspartate-semialdehyde dehydrogenase: HKX69_16080, HKX69_22755.
3) L-Aspartate 4-semialdehyde <=> L-2,4-Diaminobutanoate. L-Glutamate + L-Aspartate 4-semialdehyde <=> 2-Oxoglutarate + L-2,4-Diaminobutanoate (R06977, EC 2.6.1.76). Catalysed by diaminobutyrate-2-oxoglutarate transaminase: HKX69_08690, ectB (HKX69_26730).
4) L-2,4-Diaminobutanoate <=> N(gamma)-Acetyldiaminobutyrate. L-2,4-Diaminobutanoate + Acetyl-CoA <=> N(gamma)-Acetyldiaminobutyrate + CoA (R06978, EC 2.3.1.178). Catalysed by L-2,4-diaminobutyric acid acetyltransferase: ectA (HKX69_26735).
5) N(gamma)-Acetyldiaminobutyrate <=> Ectoine. N(gamma)-Acetyldiaminobutyrate <=> H2O + Ectoine (R06979, EC 4.2.1.108). Catalysed by L-ectoine synthase: HKX69_26725.

Assimilatory sulfate reduction, sulfate => H2S (module M00176, complete in this genome):
1) Sulfate <=> Adenylyl sulfate. ATP + Sulfate <=> Diphosphate + Adenylyl sulfate (R00529, EC 2.7.7.4). Catalysed by sulfate adenylyltransferase subunit 1: HKX69_07150; sulfate adenylyltransferase subunit 2: cysD (HKX69_07145).
2) Adenylyl sulfate <=> 3'-Phosphoadenylyl sulfate. ATP + Adenylyl sulfate <=> ADP + 3'-Phosphoadenylyl sulfate (R00509, EC 2.7.1.25). Catalysed by adenylylsulfate kinase: cysC (HKX69_07140).
3) 3'-Phosphoadenylyl sulfate <=> Sulfite. Thioredoxin + 3'-Phosphoadenylyl sulfate <=> Thioredoxin disulfide + Sulfite + Adenosine 3',5'-bisphosphate (R02021, EC 1.8.4.8). Catalysed by phosphoadenosine phosphosulfate reductase: HKX69_07135.
4) Sulfite <=> Hydrogen sulfide. Hydrogen sulfide + 6 Oxidized ferredoxin + 3 H2O <=> Sulfite + 6 Reduced ferredoxin + 6 H+ (R00859, EC 1.8.7.1). Catalysed by sulfite reductase (ferredoxin): HKX69_07125.

Phosphate acetyltransferase-acetate kinase pathway, acetyl-CoA => acetate (module M00579, complete in this genome):
1) Acetyl-CoA <=> Acetyl phosphate. Acetyl-CoA + Orthophosphate <=> CoA + Acetyl phosphate (R00230, EC 2.3.1.8). Catalysed by phosphate acetyltransferase: pta (HKX69_10660).
2) Acetyl phosphate <=> Acetate. ATP + Acetate <=> ADP + Acetyl phosphate (R00315, EC 2.7.2.1). Catalysed by acetate kinase: HKX69_10665.

CAM (Crassulacean acid metabolism), dark (module M00168, complete in this genome):
1) Phosphoenolpyruvate + CO2 <=> Oxaloacetate. Orthophosphate + Oxaloacetate <=> H2O + Phosphoenolpyruvate + CO2 (R00345, EC 4.1.1.31). Catalysed by phosphoenolpyruvate carboxylase: ppc (HKX69_20125).
2) Oxaloacetate <=> (S)-Malate. (S)-Malate + NAD+ <=> Oxaloacetate + NADH + H+ (R00342, EC 1.1.1.37). Catalysed by malate dehydrogenase: HKX69_13315.

Reductive citrate cycle (Arnon-Buchanan cycle) (module M00173, partly present):
1) Acetyl-CoA <=> Pyruvate. 2 Reduced ferredoxin + Acetyl-CoA + CO2 + 2 H+ <=> 2 Oxidized ferredoxin + Pyruvate + CoA (R01196, EC 1.2.7.11). Catalysed by 2-oxoglutarate/2-oxoacid ferredoxin oxidoreductase subunit alpha: HKX69_14355; 2-oxoglutarate/2-oxoacid ferredoxin oxidoreductase subunit beta: HKX69_14360.
2) Pyruvate <=> Phosphoenolpyruvate. ATP + Pyruvate + Orthophosphate <=> AMP + Phosphoenolpyruvate + Diphosphate (R00206, EC 2.7.9.1). Catalysed by pyruvate, orthophosphate dikinase: HKX69_00310, HKX69_23600, HKX69_33530.
3) Phosphoenolpyruvate <=> Oxaloacetate. Reaction R00345 (ppc), as in step 1 of module M00168.
* Alternative to steps 2-3: Pyruvate <=> Oxaloacetate. ATP + Pyruvate + HCO3- <=> ADP + Orthophosphate + Oxaloacetate (R00344, EC 6.4.1.1). Catalysed by pyruvate carboxylase: HKX69_02110.
4) Oxaloacetate <=> (S)-Malate. Reaction R00342 (HKX69_13315), as in step 2 of module M00168.
5) (S)-Malate <=> Fumarate. (S)-Malate <=> Fumarate + H2O (R01082, EC 4.2.1.2). Catalysed by fumarate hydratase, class I: HKX69_12335; fumarate hydratase, class II: HKX69_12350.
6) Fumarate <=> Succinate. Quinone + Succinate <=> Hydroquinone + Fumarate (R02164, EC 1.3.5.1). Catalysed by succinate dehydrogenase flavoprotein subunit: HKX69_03510, HKX69_12195, HKX69_13165; succinate dehydrogenase iron-sulfur subunit: HKX69_03505, HKX69_12200, HKX69_13170; succinate dehydrogenase cytochrome b subunit: HKX69_03515, sdhC (HKX69_13155); succinate dehydrogenase membrane anchor subunit: HKX69_13160.
7) Succinate <=> Succinyl-CoA. ATP + Succinate + CoA <=> ADP + Orthophosphate + Succinyl-CoA (R00405, EC 6.2.1.5). Catalysed by succinyl-CoA synthetase alpha subunit: sucD (HKX69_05105), sucD (HKX69_13515); succinyl-CoA synthetase beta subunit: sucC (HKX69_05110), sucC (HKX69_13520).
8) Succinyl-CoA <=> 2-Oxoglutarate. 2 Reduced ferredoxin + Succinyl-CoA + CO2 + 2 H+ <=> 2 Oxidized ferredoxin + 2-Oxoglutarate + CoA (R01197, EC 1.2.7.11, 1.2.7.3). Catalysed by 2-oxoglutarate/2-oxoacid ferredoxin oxidoreductase subunit alpha: HKX69_14355; 2-oxoglutarate/2-oxoacid ferredoxin oxidoreductase subunit beta: HKX69_14360.
9) 2-Oxoglutarate <=> Isocitrate. Isocitrate + NADP+ <=> 2-Oxoglutarate + CO2 + NADPH + H+ (R00267, EC 1.1.1.42). Catalysed by isocitrate dehydrogenase: HKX69_03935.
10) Isocitrate <=> cis-Aconitate. Isocitrate <=> cis-Aconitate + H2O (R01900, EC 4.2.1.3). Catalysed by aconitate hydratase A / 2-methylisocitrate dehydratase: acnA (HKX69_07725).
11) cis-Aconitate <=> Citrate. Citrate <=> cis-Aconitate + H2O (R01325, EC 4.2.1.3). Catalysed by aconitate hydratase A / 2-methylisocitrate dehydratase: acnA.
12) Citrate <=> (3S)-Citryl-CoA. Reaction R01322. No gene is listed for this step.
13) (3S)-Citryl-CoA <=> Oxaloacetate + Acetyl-CoA. Reaction R00354. No gene is listed for this step.

Reductive pentose phosphate cycle (Calvin cycle) (module M00165, partly present):
1) CO2 + D-Ribulose 1,5-bisphosphate <=> 3-Phospho-D-glycerate. Reaction R00024. No gene is listed for this step.
2) 3-Phospho-D-glycerate <=> 3-Phospho-D-glyceroyl phosphate. ATP + 3-Phospho-D-glycerate <=> ADP + 3-Phospho-D-glyceroyl phosphate (R01512, EC 2.7.2.3). Catalysed by phosphoglycerate kinase: HKX69_26315.
3) 3-Phospho-D-glyceroyl phosphate <=> D-Glyceraldehyde 3-phosphate. D-Glyceraldehyde 3-phosphate + Orthophosphate + NAD+ <=> 3-Phospho-D-glyceroyl phosphate + NADH + H+ (R01061, EC 1.2.1.12). Catalysed by glyceraldehyde 3-phosphate dehydrogenase (phosphorylating): gap (HKX69_26310), HKX69_32690, gap (HKX69_33970).
4) D-Glyceraldehyde 3-phosphate <=> Glycerone phosphate (R01015, EC 5.3.1.1). Catalysed by triosephosphate isomerase (TIM): HKX69_26320.
5) D-Glyceraldehyde 3-phosphate + Glycerone phosphate <=> D-Fructose 1,6-bisphosphate. D-Fructose 1,6-bisphosphate <=> Glycerone phosphate + D-Glyceraldehyde 3-phosphate (R01068, EC 4.1.2.13). Catalysed by fructose-bisphosphate aldolase, class II: fbaA (HKX69_16210), HKX69_34690.
6) D-Fructose 1,6-bisphosphate <=> D-Fructose 6-phosphate. D-Fructose 1,6-bisphosphate + H2O <=> D-Fructose 6-phosphate + Orthophosphate (R00762, EC 3.1.3.11). Catalysed by fructose-1,6-bisphosphatase II: glpX (HKX69_12320).
7) D-Fructose 6-phosphate + D-Glyceraldehyde 3-phosphate <=> D-Erythrose 4-phosphate + D-Xylulose 5-phosphate. Reaction R01067 (HKX69_04370, HKX69_04885, HKX69_05450, HKX69_26415), as in step 8 of module M00004.
8) D-Erythrose 4-phosphate + Glycerone phosphate <=> Sedoheptulose 1,7-bisphosphate. Sedoheptulose 1,7-bisphosphate <=> Glycerone phosphate + D-Erythrose 4-phosphate (R01829, EC 4.1.2.13). Catalysed by fructose-bisphosphate aldolase, class II: fbaA, HKX69_34690.
9) From the product of step 7: D-Erythrose 4-phosphate + D-Fructose 6-phosphate <=> Sedoheptulose 7-phosphate + D-Glyceraldehyde 3-phosphate. Reaction R08575 (tal), as in step 7 of module M00004.
10) From the product of step 8: Sedoheptulose 1,7-bisphosphate <=> Sedoheptulose 7-phosphate. Reaction R01845. No gene is listed for this step.
11) Sedoheptulose 7-phosphate + D-Glyceraldehyde 3-phosphate <=> D-Ribose 5-phosphate + D-Xylulose 5-phosphate. Reaction R01641 (HKX69_04370, HKX69_04885, HKX69_05450, HKX69_26415), as in step 6 of module M00004.
12) D-Ribose 5-phosphate <=> D-Ribulose 5-phosphate. Reaction R01056 (HKX69_22895, HKX69_31780), as in step 5 of module M00004.
13) From the product of step 11: D-Xylulose 5-phosphate <=> D-Ribulose 5-phosphate. Reaction R01529 (rpe), as in step 4 of module M00004.
14) D-Ribulose 5-phosphate <=> D-Ribulose 1,5-bisphosphate. Reaction R01523. No gene is listed for this step.

Lysine degradation, bacteria, L-lysine => glutarate => succinate/acetyl-CoA (module M00957, partly present):
1) L-Lysine <=> 5-Aminopentanamide. L-Lysine + Oxygen <=> 5-Aminopentanamide + CO2 + H2O (R00449, EC 1.13.12.2). Catalysed by lysine 2-monooxygenase: HKX69_28950.
2) 5-Aminopentanamide <=> 5-Aminopentanoate. 5-Aminopentanamide + H2O <=> 5-Aminopentanoate + Ammonia (R02273, EC 3.5.1.30). Catalysed by 5-aminopentanamidase: HKX69_28945.
3) 5-Aminopentanoate <=> 5-Oxopentanoate. 5-Aminopentanoate + 2-Oxoglutarate <=> 5-Oxopentanoate + L-Glutamate (R02274, EC 2.6.1.48). Catalysed by 4-aminobutyrate aminotransferase / (S)-3-amino-2-methylpropionate transaminase / 5-aminovalerate transaminase: gabT (HKX69_09270).
4) 5-Oxopentanoate <=> Glutarate. 5-Oxopentanoate + NAD+ + H2O <=> Glutarate + NADH + H+ (R02401, EC 1.2.1.20). Catalysed by succinate-semialdehyde dehydrogenase / glutarate-semialdehyde dehydrogenase: HKX69_13655, HKX69_30305.
5) Glutarate + 2-Oxoglutarate <=> (S)-2-Hydroxyglutarate + Succinate. Reaction R12216. No gene is listed for this step.
6) (S)-2-Hydroxyglutarate <=> 2-Oxoglutarate. (S)-2-Hydroxyglutarate + Quinone <=> 2-Oxoglutarate + Hydroquinone (R12217, EC 1.1.5.13). Catalysed by (S)-2-hydroxyglutarate dehydrogenase: lhgO (HKX69_18360).
7) From the product of step 4: Glutarate <=> Glutaryl-CoA. Reaction R13035. No gene is listed for this step.
8) Glutaryl-CoA <=> Crotonoyl-CoA. Glutaryl-CoA + Electron-transferring flavoprotein <=> Crotonoyl-CoA + Reduced electron-transferring flavoprotein + CO2 (R02488, EC 1.3.8.6). Catalysed by glutaryl-CoA dehydrogenase: HKX69_27390.
9) Crotonoyl-CoA <=> (S)-3-Hydroxybutanoyl-CoA. (S)-3-Hydroxybutanoyl-CoA <=> Crotonoyl-CoA + H2O (R03026, EC 4.2.1.17). Catalysed by enoyl-CoA hydratase: HKX69_10420; 3-hydroxyacyl-CoA dehydrogenase / enoyl-CoA hydratase / 3-hydroxybutyryl-CoA epimerase: HKX69_04650.
10) (S)-3-Hydroxybutanoyl-CoA <=> Acetoacetyl-CoA. (S)-3-Hydroxybutanoyl-CoA + NAD+ <=> Acetoacetyl-CoA + NADH + H+ (R01975, EC 1.1.1.35). Catalysed by 3-hydroxyacyl-CoA dehydrogenase / enoyl-CoA hydratase / 3-hydroxybutyryl-CoA epimerase: HKX69_04650.
11) Acetoacetyl-CoA <=> Acetyl-CoA. 2 Acetyl-CoA <=> CoA + Acetoacetyl-CoA (R00238, EC 2.3.1.16, 2.3.1.9). Catalysed by acetyl-CoA C-acetyltransferase: HKX69_04655, HKX69_10770, HKX69_20445; acetyl-CoA acyltransferase: HKX69_07615, HKX69_29600.

Methylaspartate cycle (module M00740, partly present):
1) Oxaloacetate + Acetyl-CoA <=> Citrate. Citrate + CoA <=> Acetyl-CoA + H2O + Oxaloacetate (R00351, EC 2.3.3.1). Catalysed by citrate synthase: HKX69_08490, HKX69_08495, HKX69_19425, HKX69_22085.
2) Citrate <=> cis-Aconitate. Reaction R01325 (acnA), as in step 11 of module M00173.
3) cis-Aconitate <=> Isocitrate. Reaction R01900 (acnA), as in step 10 of module M00173.
4) Isocitrate <=> Oxalosuccinate. Isocitrate + NADP+ <=> Oxalosuccinate + NADPH + H+ (R01899, EC 1.1.1.42). Catalysed by isocitrate dehydrogenase: HKX69_03935.
5) Oxalosuccinate <=> 2-Oxoglutarate. Oxalosuccinate <=> 2-Oxoglutarate + CO2 (R00268, EC 1.1.1.42). Catalysed by isocitrate dehydrogenase: HKX69_03935.
6) 2-Oxoglutarate <=> L-Glutamate. L-Glutamate + NADP+ + H2O <=> 2-Oxoglutarate + Ammonia + NADPH + H+ (R00248, EC 1.4.1.13, 1.4.1.3). Catalysed by glutamate dehydrogenase (NAD(P)+): HKX69_04450; glutamate synthase (NADPH) large chain: gltB (HKX69_25845); glutamate synthase (NADPH) small chain: HKX69_25850, HKX69_26125.
7) L-Glutamate <=> L-threo-3-Methylaspartate. L-threo-3-Methylaspartate <=> L-Glutamate (R00262, EC 5.4.99.1). Catalysed by methylaspartate mutase sigma subunit: HKX69_00635, HKX69_33290; methylaspartate mutase epsilon subunit: HKX69_00640, HKX69_33295.
8) L-threo-3-Methylaspartate <=> Mesaconate. Reaction R03696. No gene is listed for this step.
9) Mesaconate <=> 2-Methylfumaryl-CoA. Reaction R10904. No gene is listed for this step.
10) 2-Methylfumaryl-CoA <=> L-erythro-3-Methylmalyl-CoA. Reaction R05076. No gene is listed for this step.
11) L-erythro-3-Methylmalyl-CoA <=> Glyoxylate. Reaction R00934. No gene is listed for this step.
12) Glyoxylate + Acetyl-CoA <=> L-Malyl-CoA. Reaction R00473. No gene is listed for this step.
13) L-Malyl-CoA <=> (S)-Malate. Reaction R10612. No gene is listed for this step.
14) (S)-Malate <=> Oxaloacetate. Reaction R00342 (HKX69_13315), as in step 2 of module M00168.

Phenylacetate degradation, phenylaxetate => acetyl-CoA/succinyl-CoA (module M00878, partly present):
1) Phenylacetic acid <=> Phenylacetyl-CoA. ATP + Phenylacetic acid + CoA <=> AMP + Diphosphate + Phenylacetyl-CoA (R02539, EC 6.2.1.30). Catalysed by phenylacetate-CoA ligase: paaF (HKX69_31830).
2) Phenylacetyl-CoA <=> 2-(1,2-Epoxy-1,2-dihydrophenyl)acetyl-CoA. Phenylacetyl-CoA + Oxygen + NADPH + H+ <=> 2-(1,2-Epoxy-1,2-dihydrophenyl)acetyl-CoA + H2O + NADP+ (R09838, EC 1.14.13.149). Catalysed by ring-1,2-phenylacetyl-CoA epoxidase subunit PaaA: paaA (HKX69_17040); ring-1,2-phenylacetyl-CoA epoxidase subunit PaaB: paaB (HKX69_17045); ring-1,2-phenylacetyl-CoA epoxidase subunit PaaC: paaC (HKX69_17050); ring-1,2-phenylacetyl-CoA epoxidase subunit PaaD: paaJ (HKX69_17055); ring-1,2-phenylacetyl-CoA epoxidase subunit PaaE: HKX69_17060.
3) 2-(1,2-Epoxy-1,2-dihydrophenyl)acetyl-CoA <=> 2-Oxepin-2(3H)-ylideneacetyl-CoA (R09837, EC 5.3.3.18). Catalysed by 2-(1,2-epoxy-1,2-dihydrophenyl)acetyl-CoA isomerase: HKX69_11990.
4) 2-Oxepin-2(3H)-ylideneacetyl-CoA <=> 3-Oxo-5,6-dehydrosuberyl-CoA semialdehyde. Reaction R09836. No gene is listed for this step.
5) 3-Oxo-5,6-dehydrosuberyl-CoA semialdehyde <=> 3-Oxo-5,6-dehydrosuberyl-CoA. Reaction R09820. No gene is listed for this step.
6) 3-Oxo-5,6-dehydrosuberyl-CoA <=> 5-Carboxy-2-pentenoyl-CoA. 3-Oxo-5,6-dehydrosuberyl-CoA + CoA <=> 5-Carboxy-2-pentenoyl-CoA + Acetyl-CoA (R09839, EC 2.3.1.223). Catalysed by 2-(1,2-epoxy-1,2-dihydrophenyl)acetyl-CoA isomerase: HKX69_11990.
7) 5-Carboxy-2-pentenoyl-CoA <=> (3S)-3-Hydroxyadipyl-CoA. 5-Carboxy-2-pentenoyl-CoA + H2O <=> (3S)-3-Hydroxyadipyl-CoA (R06942, EC 4.2.1.17). Catalysed by enoyl-CoA hydratase: HKX69_10420; 3-hydroxyacyl-CoA dehydrogenase / enoyl-CoA hydratase / 3-hydroxybutyryl-CoA epimerase: HKX69_04650.
8) (3S)-3-Hydroxyadipyl-CoA <=> 3-Oxoadipyl-CoA. (3S)-3-Hydroxyadipyl-CoA + NAD+ <=> 3-Oxoadipyl-CoA + NADH + H+ (R06941, EC 1.1.1.157, 1.1.1.35). Catalysed by 3-hydroxybutyryl-CoA dehydrogenase: HKX69_05540, HKX69_10840, HKX69_17015, HKX69_28230; 3-hydroxyacyl-CoA dehydrogenase / enoyl-CoA hydratase / 3-hydroxybutyryl-CoA epimerase: HKX69_04650.
9) 3-Oxoadipyl-CoA <=> Succinyl-CoA. Succinyl-CoA + Acetyl-CoA <=> CoA + 3-Oxoadipyl-CoA (R00829, EC 2.3.1.16). Catalysed by acetyl-CoA acyltransferase: HKX69_07615, HKX69_29600.

F420 biosynthesis, archaea (module M00378, partly present):
1) 5-Amino-6-(1-D-ribitylamino)uracil <=> 5-Amino-5-(4-hydroxybenzyl)-6-(D-ribitylimino)-5,6-dihydrouracil. 5-Amino-6-(1-D-ribitylamino)uracil + L-Tyrosine + S-Adenosyl-L-methionine <=> 5-Amino-5-(4-hydroxybenzyl)-6-(D-ribitylimino)-5,6-dihydrouracil + Iminoglycine + L-Methionine + 5'-Deoxyadenosine (R12161, EC 2.5.1.147). Catalysed by FO synthase: HKX69_19635.
2) 5-Amino-5-(4-hydroxybenzyl)-6-(D-ribitylimino)-5,6-dihydrouracil <=> 7,8-Didemethyl-8-hydroxy-5-deazariboflavin. 5-Amino-5-(4-hydroxybenzyl)-6-(D-ribitylimino)-5,6-dihydrouracil + S-Adenosyl-L-methionine <=> 7,8-Didemethyl-8-hydroxy-5-deazariboflavin + Ammonia + L-Methionine + 5'-Deoxyadenosine (R12162, EC 4.3.1.32). Catalysed by FO synthase: HKX69_19635.
3) New starting compound: (2S)-2-Phospholactate <=> (2S)-Lactyl-2-diphospho-5'-guanosine. (2S)-2-Phospholactate + GTP <=> (2S)-Lactyl-2-diphospho-5'-guanosine + Diphosphate (R09397, EC 2.7.7.68). Catalysed by 2-phospho-L-lactate/phosphoenolpyruvate guanylyltransferase: cofC (HKX69_09810).
4) (2S)-Lactyl-2-diphospho-5'-guanosine + 7,8-Didemethyl-8-hydroxy-5-deazariboflavin <=> Coenzyme F420-0. 7,8-Didemethyl-8-hydroxy-5-deazariboflavin + (2S)-Lactyl-2-diphospho-5'-guanosine <=> Coenzyme F420-0 + GMP (R09398, EC 2.7.8.28). Catalysed by LPPG:FO 2-phospho-L-lactate transferase: HKX69_20695.
5) Coenzyme F420-0 <=> Coenzyme F420-1. Coenzyme F420-0 + GTP + L-Glutamate <=> Coenzyme F420-1 + GDP + Orthophosphate (R09399, EC 6.3.2.31). Catalysed by dehydro coenzyme F420 reductase / coenzyme F420-0:L-glutamate ligase / coenzyme F420-1:gamma-L-glutamate ligase: HKX69_20690.
6) Coenzyme F420-1 <=> Coenzyme F420. Coenzyme F420-1 + GTP + L-Glutamate <=> Coenzyme F420 + GDP + Orthophosphate (R09400, EC 6.3.2.34). Catalysed by dehydro coenzyme F420 reductase / coenzyme F420-0:L-glutamate ligase / coenzyme F420-1:gamma-L-glutamate ligase: HKX69_20690.

Semi-phosphorylative Entner-Doudoroff pathway, gluconate => glycerate-3P (module M00308, partly present):
1) D-Gluconic acid <=> 2-Dehydro-3-deoxy-D-gluconate. Reaction R01538. No gene is listed for this step.
2) 2-Dehydro-3-deoxy-D-gluconate <=> 2-Dehydro-3-deoxy-6-phospho-D-gluconate. ATP + 2-Dehydro-3-deoxy-D-gluconate <=> ADP + 2-Dehydro-3-deoxy-6-phospho-D-gluconate (R01541, EC 2.7.1.45). Catalysed by 2-dehydro-3-deoxygluconokinase: HKX69_01275, HKX69_12575.
3) 2-Dehydro-3-deoxy-6-phospho-D-gluconate <=> D-Glyceraldehyde 3-phosphate + Pyruvate (R05605, EC 4.1.2.14). Catalysed by 2-dehydro-3-deoxyphosphogluconate aldolase / (4S)-4-hydroxy-2-oxoglutarate aldolase: HKX69_01285, eda (HKX69_24455).
4) D-Glyceraldehyde 3-phosphate <=> 3-Phospho-D-glyceroyl phosphate. Reaction R01061 (gap, HKX69_32690), as in step 3 of module M00165.
5) 3-Phospho-D-glyceroyl phosphate <=> 3-Phospho-D-glycerate. Reaction R01512 (HKX69_26315), as in step 2 of module M00165.

Assimilatory nitrate reduction, nitrate => ammonia (module M00531, partly present):
1) Nitrate <=> Nitrite. Nitrite + Acceptor + H2O <=> Nitrate + Reduced acceptor (R00798, EC 1.7.99.-). Catalysed by assimilatory nitrate reductase electron transfer subunit: HKX69_23645; assimilatory nitrate reductase catalytic subunit: HKX69_23685.
2) Nitrite <=> Ammonia. Ammonia + 3 NAD+ + 2 H2O <=> Nitrite + 3 NADH + 3 H+ (R00787, EC 1.7.1.15). Catalysed by nitrite reductase (NADH) large subunit: nirB (HKX69_23640); nitrite reductase (NADH) small subunit: nirD (HKX69_23635).

Further reactions:
* Acetyl-CoA <=> Malonyl-CoA. ATP + Acetyl-CoA + HCO3- <=> ADP + Orthophosphate + Malonyl-CoA (R00742, EC 6.4.1.2). Catalysed by acetyl-CoA/propionyl-CoA/long-chain acyl-CoA carboxylase, biotin carboxylase, biotin carboxyl carrier protein: HKX69_12860.
* 3-Hydroxypropionyl-CoA <=> Propenoyl-CoA. 3-Hydroxypropionyl-CoA <=> Propenoyl-CoA + H2O (R03045, EC 4.2.1.17). Catalysed by enoyl-CoA hydratase: HKX69_10420; 3-hydroxyacyl-CoA dehydrogenase / enoyl-CoA hydratase / 3-hydroxybutyryl-CoA epimerase: HKX69_04650.
* Propanoyl-CoA <=> (S)-Methylmalonyl-CoA. ATP + Propanoyl-CoA + HCO3- <=> ADP + Orthophosphate + (S)-Methylmalonyl-CoA (R01859, EC 6.4.1.3). Catalysed by acetyl-CoA/propionyl-CoA/long-chain acyl-CoA carboxylase, biotin carboxylase, biotin carboxyl carrier protein: HKX69_12860; propionyl-CoA/long-chain acyl-CoA carboxylase carboxyl transferase subunit: HKX69_12840; acyl-CoA carboxylase epsilon subunit: HKX69_12845.
* (S)-Methylmalonyl-CoA <=> (R)-Methylmalonyl-CoA. (R)-Methylmalonyl-CoA <=> (S)-Methylmalonyl-CoA (R02765, EC 5.1.99.1). Catalysed by methylmalonyl-CoA/ethylmalonyl-CoA epimerase: HKX69_08155, mce (HKX69_10775).
* (R)-Methylmalonyl-CoA <=> Succinyl-CoA (R00833, EC 5.4.99.2). Catalysed by methylmalonyl-CoA mutase: HKX69_07990, scpA (HKX69_07995); methylmalonyl-CoA mutase, N-terminal domain: HKX69_13100, HKX69_17105.
* (2S)-Ethylmalonyl-CoA <=> (2R)-Ethylmalonyl-CoA (R09979, EC 5.1.99.1). Catalysed by methylmalonyl-CoA/ethylmalonyl-CoA epimerase: HKX69_08155, mce.
* (2R)-Ethylmalonyl-CoA <=> (2S)-Methylsuccinyl-CoA (R09292, EC 5.4.99.63). Catalysed by ethylmalonyl-CoA mutase: HKX69_05555.
* Glycine <=> L-Serine. 5,10-Methylenetetrahydrofolate + Glycine + H2O <=> Tetrahydrofolate + L-Serine (R00945, EC 2.1.2.1). Catalysed by glycine hydroxymethyltransferase: HKX69_10360, HKX69_10940, HKX69_13235.
* D-Glycerate <=> 2-Phospho-D-glycerate. D-Glycerate + ATP <=> 2-Phospho-D-glycerate + ADP (R08572, EC 2.7.1.165). Catalysed by glycerate 2-kinase: HKX69_05585.
* 2-Phospho-D-glycerate <=> Phosphoenolpyruvate. 2-Phospho-D-glycerate <=> Phosphoenolpyruvate + H2O (R00658, EC 4.2.1.11). Catalysed by enolase 1/2/3: eno (HKX69_20300).
* trans-Cinnamate <=> cis-3-(3-Carboxyethenyl)-3,5-cyclohexadiene-1,2-diol. trans-Cinnamate + Oxygen + NADH + H+ <=> cis-3-(3-Carboxyethenyl)-3,5-cyclohexadiene-1,2-diol + NAD+ (R06783, EC 1.14.12.19). Catalysed by 3-phenylpropionate/trans-cinnamate dioxygenase ferredoxin reductase component: HKX69_23705, HKX69_25405; 3-phenylpropionate/trans-cinnamate dioxygenase ferredoxin component: HKX69_26475.
* trans-3-Hydroxycinnamate <=> trans-2,3-Dihydroxycinnamate. trans-3-Hydroxycinnamate + Oxygen + NADH + H+ <=> trans-2,3-Dihydroxycinnamate + H2O + NAD+ (R06787, EC 1.14.13.127). Catalysed by 3-(3-hydroxy-phenyl)propionate hydroxylase: HKX69_06465.
* p-Tolualdehyde <=> Toluate. p-Tolualdehyde + NADP+ + H2O <=> Toluate + NADPH + H+ (R05289, EC 1.2.1.28). Catalysed by benzaldehyde dehydrogenase (NAD): HKX69_31270.
* 2-Methylbenzaldehyde <=> o-Toluate. 2-Methylbenzaldehyde + NADP+ + H2O <=> o-Toluate + NADPH + H+ (R05663, EC 1.2.1.28). Catalysed by benzaldehyde dehydrogenase (NAD): HKX69_31270.
* 3-Methylbenzaldehyde <=> m-Methylbenzoate. 3-Methylbenzaldehyde + NADP+ + H2O <=> m-Methylbenzoate + NADPH + H+ (R05664, EC 1.2.1.28). Catalysed by benzaldehyde dehydrogenase (NAD): HKX69_31270.
* Acetate <=> Acetyl-CoA. ATP + Acetate + CoA <=> AMP + Diphosphate + Acetyl-CoA (R00235, EC 6.2.1.1). Catalysed by acetyl-CoA synthetase: HKX69_06860, acs (HKX69_15640), acsA (HKX69_33735).
* 10-Formyltetrahydrofolate <=> 5,10-Methenyltetrahydrofolate. 5,10-Methenyltetrahydrofolate + H2O <=> 10-Formyltetrahydrofolate + H+ (R01655, EC 3.5.4.9). Catalysed by methylenetetrahydrofolate dehydrogenase (NADP+) / methenyltetrahydrofolate cyclohydrolase: HKX69_02490, HKX69_13340.
* 5,10-Methenyltetrahydrofolate <=> 5,10-Methylenetetrahydrofolate. 5,10-Methylenetetrahydrofolate + NADP+ <=> 5,10-Methenyltetrahydrofolate + NADPH (R01220, EC 1.5.1.5). Catalysed by methylenetetrahydrofolate dehydrogenase (NADP+) / methenyltetrahydrofolate cyclohydrolase: HKX69_02490, HKX69_13340.
* 5,10-Methylenetetrahydrofolate <=> 5-Methyltetrahydrofolate. 5-Methyltetrahydrofolate + NAD+ <=> 5,10-Methylenetetrahydrofolate + NADH + H+ (R07168, EC 1.5.1.54). Catalysed by methylenetetrahydrofolate reductase (NADH): HKX69_05615, metF (HKX69_25420).
* (2R)-3-Sulfolactate <=> 3-Sulfopyruvate. (2R)-3-Sulfolactate + NAD+ <=> 3-Sulfopyruvate + NADH + H+ (R07136, EC 1.1.1.37). Catalysed by malate dehydrogenase: HKX69_13315.
* D-Galactonate <=> 2-Dehydro-3-deoxy-D-galactonate. D-Galactonate <=> 2-Dehydro-3-deoxy-D-galactonate + H2O (R03033, EC 4.2.1.6). Catalysed by galactonate dehydratase: dgoD (HKX69_01295), HKX69_23945.
* 5-Carboxymethyl-2-hydroxymuconate <=> 5-Carboxy-2-oxohept-3-enedioate (R04379, EC 5.3.3.10). Catalysed by 5-carboxymethyl-2-hydroxymuconate isomerase: HKX69_24785.
* 3-Oxopropanoate <=> Acetyl-CoA. 3-Oxopropanoate + CoA + NAD+ <=> Acetyl-CoA + CO2 + NADH + H+ (R00705, EC 1.2.1.18, 1.2.1.27). Catalysed by malonate-semialdehyde dehydrogenase (acetylating) / methylmalonate-semialdehyde dehydrogenase: mmsA (HKX69_22185).
* 3-Oxopropanoate <=> Acetyl-CoA. 3-Oxopropanoate + CoA + NADP+ <=> Acetyl-CoA + CO2 + NADPH + H+ (R00706, EC 1.2.1.18). Catalysed by malonate-semialdehyde dehydrogenase (acetylating) / methylmalonate-semialdehyde dehydrogenase: mmsA.
* D-Fructose 6-phosphate <=> D-Fructose 1,6-bisphosphate. ATP + D-Fructose 6-phosphate <=> ADP + D-Fructose 1,6-bisphosphate (R00756, EC 2.7.1.11). Catalysed by ATP-dependent phosphofructokinase / diphosphate-dependent phosphofructokinase: HKX69_10655, HKX69_25335, HKX69_30255.
* 2-Oxo-2,3-dihydrofuran-5-acetate <=> 3-Oxoadipate. 2-Oxo-2,3-dihydrofuran-5-acetate + H2O <=> 3-Oxoadipate (R02991, EC 3.1.1.24). Catalysed by 3-oxoadipate enol-lactonase / 4-carboxymuconolactone decarboxylase: pcaD (HKX69_04760), pcaC (HKX69_06155).
* Benzaldehyde <=> Benzoate. Benzaldehyde + NAD+ + H2O <=> Benzoate + NADH + H+ (R01419, EC 1.2.1.28). Catalysed by benzaldehyde dehydrogenase (NAD): HKX69_31270.
* (Z)-But-2-ene-1,2,3-tricarboxylate <=> (2S,3R)-3-Hydroxybutane-1,2,3-tricarboxylate. (2S,3R)-3-Hydroxybutane-1,2,3-tricarboxylate <=> (Z)-But-2-ene-1,2,3-tricarboxylate + H2O (R04425, EC 4.2.1.99). Catalysed by aconitate hydratase A / 2-methylisocitrate dehydratase: acnA.
* Acetaldehyde <=> Acetate. Acetaldehyde + NAD+ + H2O <=> Acetate + NADH + H+ (R00710, EC 1.2.1.3). Catalysed by aldehyde dehydrogenase (NAD+): HKX69_12900, HKX69_15445, HKX69_27595.
* Acetaldehyde <=> Acetate. Acetaldehyde + NADP+ + H2O <=> Acetate + NADPH + H+ (R00711, EC 1.2.1.-). Catalysed by aldehyde dehydrogenase: HKX69_30410.
* Glycolate <=> Glyoxylate. Glycolate + Oxygen <=> Glyoxylate + Hydrogen peroxide (R00475, EC 1.1.3.15). Catalysed by glycolate dehydrogenase FAD-linked subunit: HKX69_21255.
* Glycolate <=> Glyoxylate. Glycolate + Acceptor <=> Glyoxylate + Reduced acceptor (R00476, EC 1.1.99.14). Catalysed by glycolate dehydrogenase FAD-linked subunit: HKX69_21255.
* Fumarate + Acetoacetate <=> 4-Fumarylacetoacetate. Acetoacetate + Fumarate <=> 4-Fumarylacetoacetate + H2O (R01364, EC 3.7.1.2). Catalysed by fumarylacetoacetase: fahA (HKX69_14425).
* (S)-Malate <=> Glyoxylate. (S)-Malate + CoA <=> Acetyl-CoA + H2O + Glyoxylate (R00472, EC 2.3.3.9). Catalysed by malate synthase: HKX69_06690.
* Pyruvate <=> Phosphoenolpyruvate. ATP + Pyruvate <=> ADP + Phosphoenolpyruvate (R00200, EC 2.7.1.40). Catalysed by pyruvate kinase: pyk (HKX69_10670), pyk (HKX69_25900).
* Phosphoenolpyruvate <=> Enolpyruvoyl-2-diphospho-5'-guanosine. Phosphoenolpyruvate + GTP <=> Enolpyruvoyl-2-diphospho-5'-guanosine + Diphosphate (R12646, EC 2.7.7.105). Catalysed by 2-phospho-L-lactate/phosphoenolpyruvate guanylyltransferase: cofC.
* Enolpyruvoyl-2-diphospho-5'-guanosine + 7,8-Didemethyl-8-hydroxy-5-deazariboflavin <=> Dehydro coenzyme F420-0. Enolpyruvoyl-2-diphospho-5'-guanosine + 7,8-Didemethyl-8-hydroxy-5-deazariboflavin <=> GMP + Dehydro coenzyme F420-0 (R12648, EC 2.7.8.28). Catalysed by LPPG:FO 2-phospho-L-lactate transferase: HKX69_20695.
* Dehydro coenzyme F420-0 <=> Coenzyme F420-0. Coenzyme F420-0 + FMN <=> Dehydro coenzyme F420-0 + Reduced FMN (R12720, EC 1.3.8.17). Catalysed by dehydro coenzyme F420 reductase / coenzyme F420-0:L-glutamate ligase / coenzyme F420-1:gamma-L-glutamate ligase: HKX69_20690.
* Pyruvate <=> Acetyl-CoA. Pyruvate + CoA + NAD+ <=> Acetyl-CoA + CO2 + NADH + H+ (R00209, EC 1.2.1.104). Catalysed by pyruvate dehydrogenase E1 component subunit alpha: pdhA (HKX69_33740); pyruvate dehydrogenase E1 component subunit beta: HKX69_33745; pyruvate dehydrogenase E1 component: aceE (HKX69_24080), aceE (HKX69_25030); dihydrolipoyl dehydrogenase: lpdA (HKX69_07305), lpdA (HKX69_25045); pyruvate dehydrogenase E2 component (dihydrolipoyllysine-residue acetyltransferase): sucB (HKX69_25040), HKX69_33750.
* Succinate semialdehyde <=> Succinate. Succinate semialdehyde + NAD+ + H2O <=> Succinate + NADH + H+ (R00713, EC 1.2.1.16). Catalysed by succinate-semialdehyde dehydrogenase / glutarate-semialdehyde dehydrogenase: HKX69_13655, HKX69_30305.
* Succinate semialdehyde <=> Succinate. Succinate semialdehyde + NADP+ + H2O <=> Succinate + NADPH + H+ (R00714, EC 1.2.1.16, 1.2.1.79). Catalysed by succinate-semialdehyde dehydrogenase / glutarate-semialdehyde dehydrogenase: HKX69_13655, HKX69_30305.
* (S)-3-Hydroxybutanoyl-CoA <=> Acetoacetyl-CoA. (S)-3-Hydroxybutanoyl-CoA + NADP+ <=> Acetoacetyl-CoA + NADPH + H+ (R01976, EC 1.1.1.157). Catalysed by 3-hydroxybutyryl-CoA dehydrogenase: HKX69_05540, HKX69_10840, HKX69_17015, HKX69_28230.
* Oxaloacetate <=> Phosphoenolpyruvate. GTP + Oxaloacetate <=> GDP + Phosphoenolpyruvate + CO2 (R00431, EC 4.1.1.32). Catalysed by phosphoenolpyruvate carboxykinase (GTP): HKX69_12630.
* Oxaloacetate <=> Phosphoenolpyruvate. ITP + Oxaloacetate <=> IDP + Phosphoenolpyruvate + CO2 (R00726, EC 4.1.1.32). Catalysed by phosphoenolpyruvate carboxykinase (GTP): HKX69_12630.
* Adipate semialdehyde <=> Adipate. Adipate semialdehyde + NADP+ + H2O <=> Adipate + NADPH + H+ (R05099, EC 1.2.1.4). Catalysed by NADP-dependent aldehyde dehydrogenase: HKX69_26700.
* L-Glutamate <=> L-Glutamine. 2 L-Glutamate + NADP+ <=> L-Glutamine + 2-Oxoglutarate + NADPH + H+ (R00114, EC 1.4.1.13). Catalysed by glutamate synthase (NADPH) large chain: gltB; glutamate synthase (NADPH) small chain: HKX69_25850, HKX69_26125.
* L-Glutamate <=> 2-Oxoglutarate. L-Glutamate + NAD+ + H2O <=> 2-Oxoglutarate + Ammonia + NADH + H+ (R00243, EC 1.4.1.2, 1.4.1.3). Catalysed by glutamate dehydrogenase (NAD(P)+): HKX69_04450; glutamate dehydrogenase: HKX69_20895.
